Glycerophospholipid metabolism in an organism or community that the file does not name
Subsystem of SR_RA (itsamit/BovineGut), a genome-scale metabolic model of an organism or community that the file does not name. It holds 13 reactions and 14 genes.
The model file names no subsystems; reactions are grouped by the subsystem or pathway that their identifiers have in BiGG, VMH, KEGG or MetaCyc, so a group may be only a fragment of its pathway.

1. ethanolamine ammonia lyase acetaldehyde forming (rxn00539_c0sr), EC 4.3.1.7
   Aminoethanol → Acetaldehyde + NH3  (c0sr)
   Genes: fig|6666666.1104745.peg.1768

2. sn-Glycerol-3-phosphate:NADP+ 2-oxidoreductase (rxn00612_c0sr), EC 1.1.1.94
   NADP + Glycerol-3-phosphate ⇌ NADPH + H+ + Glycerone-phosphate  (c0sr)
   Genes: fig|6666666.1104745.peg.66 or fig|6666666.1104745.peg.66

3. sn-Glycerol-3-phosphate:NAD+ 2-oxidoreductase (rxn00611_c0sr), EC 1.1.1.8, 1.1.1.94
   NAD + Glycerol-3-phosphate ⇌ NADH + H+ + Glycerone-phosphate  (c0sr)
   Genes: fig|6666666.1104745.peg.66 or fig|6666666.1104745.peg.66

4. Acyl-CoA:glycerone-phosphate O-acyltransferase (rxn05919_c0sr), EC 2.3.1.42
   Acyl-CoA + Glycerone-phosphate ⇌ Acylglycerone phosphate + CoA  (c0sr)
   Genes: fig|6666666.1104745.peg.2593

5. sn-Glycerol-3-phosphate:(acceptor) 2-oxidoreductase (rxn00616_c0sr), EC 1.1.5.3, 1.1.99.5
   FAD + H+ + Glycerol-3-phosphate ⇌ Glycerone-phosphate + FADH2  (c0sr)
   Genes: fig|6666666.1104745.peg.2671 or fig|6666666.1104745.peg.2670

6. CTP:ethanolamine-phosphate cytidylyltransferase (rxn01479_c0sr), EC 2.7.7.14
   Phosphoethanolamine + CTP ⇌ PPi + CDPethanolamine  (c0sr)
   Genes: fig|6666666.1104745.peg.1216

7. ethanolamine ammonia lyase acetaldehyde forming (rxn00539_c0ra), EC 4.3.1.7
   Aminoethanol → Acetaldehyde + NH3  (c0ra)
   Genes: fig|6666666.1104744.peg.3177

8. sn-Glycerol-3-phosphate:NADP+ 2-oxidoreductase (rxn00612_c0ra), EC 1.1.1.94
   NADP + Glycerol-3-phosphate ⇌ NADPH + H+ + Glycerone-phosphate  (c0ra)
   Genes: fig|6666666.1104744.peg.2302 or fig|6666666.1104744.peg.2302

9. sn-Glycerol-3-phosphate:NAD+ 2-oxidoreductase (rxn00611_c0ra), EC 1.1.1.8, 1.1.1.94
   NAD + Glycerol-3-phosphate ⇌ NADH + H+ + Glycerone-phosphate  (c0ra)
   Genes: fig|6666666.1104744.peg.2302 or fig|6666666.1104744.peg.2302

10. Acyl-CoA:glycerone-phosphate O-acyltransferase (rxn05919_c0ra), EC 2.3.1.42
   Acyl-CoA + Glycerone-phosphate ⇌ Acylglycerone phosphate + CoA  (c0ra)
   Genes: fig|6666666.1104744.peg.2621 or fig|6666666.1104744.peg.2208

11. sn-Glycerol-3-phosphate:(acceptor) 2-oxidoreductase (rxn00616_c0ra), EC 1.1.5.3, 1.1.99.5
   FAD + H+ + Glycerol-3-phosphate ⇌ FADH2 + Glycerone-phosphate  (c0ra)
   Genes: fig|6666666.1104744.peg.4062

12. CTP:ethanolamine-phosphate cytidylyltransferase (rxn01479_c0ra), EC 2.7.7.14
   Phosphoethanolamine + CTP ⇌ PPi + CDPethanolamine  (c0ra)
   Genes: fig|6666666.1104744.peg.3345

13. CTP:sn-glycerol-3-phosphate cytidylyltransferase (rxn00621_c0ra), EC 2.7.7.39
   CTP + Glycerol-3-phosphate ⇌ CDPglycerol + PPi  (c0ra)
   Genes: fig|6666666.1104744.peg.3902 or fig|6666666.1104744.peg.895